Cardiolipin Biosynthesis CL(20:2(11Z,14Z)/20:2(11Z,14Z)/14:0/16:1(9Z)) (SMP0712770)

Organism: Rattus norvegicus
Category: Metabolite Pathway / Metabolic
Propagated by homology from SMP0246611

Description:
Cardiolipin (CL) is an important component of the inner mitochondrial membrane where it constitutes about 20% of the total lipid composition. It is essential for the optimal function of numerous enzymes that are involved in mitochondrial energy metabolism (Wikipedia). Cardiolipin biosynthesis occurs mainly in the mitochondria, but there also exists an alternative synthesis route for CDP-diacylglycerol that takes place in the endoplasmic reticulum. This second route may supplement this pathway. All membrane-localized enzymes are coloured dark green in the image. First, dihydroxyacetone phosphate (or glycerone phosphate) from glycolysis is used by the cytosolic enzyme glycerol-3-phosphate dehydrogenase [NAD(+)] to synthesize sn-glycerol 3-phosphate. Second, the mitochondrial outer membrane enzyme glycerol-3-phosphate acyltransferase esterifies an acyl-group to the sn-1 position of sn-glycerol 3-phosphate to form 1-acyl-sn-glycerol 3-phosphate (lysophosphatidic acid or LPA). Third, the enzyme 1-acyl-sn-glycerol-3-phosphate acyltransferase converts LPA into phosphatidic acid (PA or 1,2-diacyl-sn-glycerol 3-phosphate) by esterifying an acyl-group to the sn-2 position of the glycerol backbone. PA is then transferred to the inner mitochondrial membrane to continue cardiolipin synthesis. Fourth, magnesium-dependent phosphatidate cytidylyltransferase catalyzes the conversion of PA into CDP-diacylglycerol. Fifth, CDP-diacylglycerol--glycerol-3-phosphate 3-phosphatidyltransferase synthesizes phosphatidylglycerophosphate (PGP). Sixth, phosphatidylglycerophosphatase and protein-tyrosine phosphatase dephosphorylates PGP to form phosphatidylglycerol (PG). Last, cardiolipin synthase catalyzes the synthesis of cardiolipin by transferring a phosphatidyl group from a second CDP-diacylglycerol to PG. It requires a divalent metal cation cofactor.

References:
PMID 15057822, PMID 22673903, PMID 15489334, PMID 15632090